AGORA2 Enterococcus faecalis B2867: Alanine and aspartate metabolism
Organism: Enterococcus faecalis B2867
6 reactions and 7 genes.

1. Alanine glyoxylate aminotransferase (irreversible) (AGTi), EC 2.6.1.44
   L-alanine + glyoxylate -> Glycine + Pyruvate  (cytosol)
   Genes: SOS_RS16575 and SOS_RS16575

2. Alanine Racemase (ALAR), EC 5.1.1.1
   L-alanine <-> D-alanine  (cytosol)
   Genes: 1157393.3.905.peg

3. D-alanine--D-alanine ligase (EC 6.3.2.4) (ALAALA)
   2 D-alanine + ATP -> ADP + D-Alanyl-D-alanine + proton + hydrogenphosphate  (cytosol)

4. Argininosuccinate Lyase (ARGSL), EC 4.3.2.1
   N(omega)-(L-Arginino)succinate <-> L-arginine + Fumarate  (cytosol)
   Genes: 1157393.3.2295_25.peg

5. L-Asparagine Amidohydrolase / Cyanoamino Acid Metabolism / Nitrogen Metabolism Ec:3.5.1.1 Ec:3.5.1.38 (r0127)
   L-asparagine + Water -> L-aspartate + Ammonium  (cytosol)
   Genes: 1157393.3.1208_15.peg

6. Aspartate Transaminase (ASPTA), EC 2.6.1.1
   2-Oxoglutarate + L-aspartate <-> L-glutamate + Oxaloacetate  (cytosol)
   Genes: 1157393.3.160.peg or 1157393.3.2305.peg or 1157393.3.946.peg